blankName (saracardoso/Metabolic_Models): Omega-3 fatty acid metabolism
Organism: Homo sapiens
75 reactions and 53 genes.

- H+ + linolenoyl-CoA + NADPH + O2 -> (6Z,9Z,12Z,15Z)-octadecatetraenoyl-CoA + 2 H2O + NADP+ in the cytosol. MAR02472 (EC 1.14.19.-), encoded by FADS2 or FADS1 or FADS3. Closed in the default model.
- (6Z,9Z,12Z,15Z)-octadecatetraenoyl-CoA + H+ + malonyl-CoA -> 3-keto-eicosa-8,11,14,17-all-cis-tetraenoyl-CoA + CO2 + CoA in the cytosol. MAR02475 (EC 2.3.1.199), encoded by ELOVL5 or ELOVL1 or ELOVL4 or ELOVL3 or ELOVL7 or ELOVL6 or ELOVL2. PMID 10970790, 10970790. MetaNetX MNXR103792.
- 3-keto-eicosa-8,11,14,17-all-cis-tetraenoyl-CoA + H+ + NADPH -> 3(S)-hydroxy-all-cis-8,11,14,17-eicosatetraenoyl-CoA + NADP+ in the cytosol. MAR02478 (EC 1.1.1.330), encoded by HSD17B12. PMID 10970790, 10970790. MetaNetX MNXR103794.
- 3(S)-hydroxy-all-cis-8,11,14,17-eicosatetraenoyl-CoA -> eicosa-(2E,8Z,11Z,14Z,17Z)-pentaenoyl-CoA + H2O in the cytosol. MAR02480 (EC 4.2.1.134), encoded by HACD3 or HIGD2A or HACD1 or HACD4 or HACD2. PMID 10970790, 10970790. MetaNetX MNXR103795.
- eicosa-(2E,8Z,11Z,14Z,17Z)-pentaenoyl-CoA + H+ + NADPH -> (8Z,11Z,14Z,17Z)-eicosatetraenoyl-CoA + NADP+ in the cytosol. MAR02482 (EC 1.3.1.93), encoded by TECR or TECRL. PMID 10970790, 10970790. MetaNetX MNXR103790.
- (8Z,11Z,14Z,17Z)-eicosatetraenoyl-CoA + H+ + NADPH + O2 -> (5Z,8Z,11Z,14Z,17Z)-eicosapentaenoyl-CoA + 2 H2O + NADP+ in the cytosol. MAR02484 (EC 1.14.19.-), encoded by FADS2 or FADS1 or FADS3. Closed in the default model.
- (5Z,8Z,11Z,14Z,17Z)-eicosapentaenoyl-CoA + H+ + malonyl-CoA -> 3-oxo-docosa-7,10,13,16,19-all-cis-pentaenoyl-CoA + CO2 + CoA in the cytosol. MAR02486 (EC 2.3.1.199), encoded by ELOVL5 or ELOVL1 or ELOVL4 or ELOVL3 or ELOVL7 or ELOVL6 or ELOVL2. PMID 10970790, 10970790. MetaNetX MNXR103797.
- 3-oxo-docosa-7,10,13,16,19-all-cis-pentaenoyl-CoA + H+ + NADPH -> 3(S)-hydroxy-docosa-7,10,13,16,19-all-cis-pentaenoyl-CoA + NADP+ in the cytosol. MAR02489 (EC 1.1.1.330), encoded by HSD17B12. PMID 10970790, 10970790. MetaNetX MNXR103798.
- 3(S)-hydroxy-docosa-7,10,13,16,19-all-cis-pentaenoyl-CoA -> 2-trans-7,10,13,16,19-all-cis-docosahexaenoyl-CoA + H2O in the cytosol. MAR02491 (EC 4.2.1.134), encoded by HACD3 or HIGD2A or HACD1 or HACD4 or HACD2. PMID 10970790, 10970790. MetaNetX MNXR103799.
- 2-trans-7,10,13,16,19-all-cis-docosahexaenoyl-CoA + H+ + NADPH -> (7Z,10Z,13Z,16Z,19Z)-docosapentaenoyl-CoA + NADP+ in the cytosol. MAR02493 (EC 1.3.1.93), encoded by TECR or TECRL. PMID 10970790, 10970790. MetaNetX MNXR103796.
- (7Z,10Z,13Z,16Z,19Z)-docosapentaenoyl-CoA + H+ + NADPH + O2 -> (4Z,7Z,10Z,13Z,16Z,19Z)-docosahexaenoyl-CoA + 2 H2O + NADP+ in the cytosol. MAR02495, no gene assigned. Closed in the default model.
- (7Z,10Z,13Z,16Z,19Z)-docosapentaenoyl-CoA + H+ + malonyl-CoA -> 3-oxo-tetracosa-9,12,15,18,21-all-cis-pentaenoyl-CoA + CO2 + CoA in the cytosol. MAR02497 (EC 2.3.1.199), encoded by ELOVL5 or ELOVL1 or ELOVL4 or ELOVL3 or ELOVL7 or ELOVL6 or ELOVL2. PMID 10970790, 10970790. MetaNetX MNXR103801.
- 3-oxo-tetracosa-9,12,15,18,21-all-cis-pentaenoyl-CoA + H+ + NADPH -> 3(S)-hydroxy-tetracosa-9,12,15,18,21-all-cis-pentaenoyl-CoA + NADP+ in the cytosol. MAR02499 (EC 1.1.1.330), encoded by HSD17B12. PMID 10970790, 10970790. MetaNetX MNXR103802.
- 3(S)-hydroxy-tetracosa-9,12,15,18,21-all-cis-pentaenoyl-CoA -> 2-trans-9,12,15,18,21-all-cis-tetracosahexaenoyl-CoA + H2O in the cytosol. MAR02501 (EC 4.2.1.134), encoded by HACD3 or HIGD2A or HACD1 or HACD4 or HACD2. PMID 10970790, 10970790. MetaNetX MNXR103803.
- 2-trans-9,12,15,18,21-all-cis-tetracosahexaenoyl-CoA + H+ + NADPH -> (9Z,12Z,15Z,18Z,21Z)-tetracosapentaenoyl-CoA + NADP+ in the cytosol. MAR02503 (EC 1.3.1.93), encoded by TECR or TECRL. PMID 10970790, 10970790. MetaNetX MNXR103800.
- (9Z,12Z,15Z,18Z,21Z)-tetracosapentaenoyl-CoA + H+ + NADH + O2 -> (6Z,9Z,12Z,15Z,18Z,21Z)-tetracosahexaenoyl-CoA + 2 H2O + NAD+ in the cytosol. MAR02505 (EC 1.14.19.3), encoded by FADS2 or FADS1 or FADS3. Closed in the default model.
- (8Z,11Z,14Z,17Z)-eicosatetraenoyl-CoA + H+ + malonyl-CoA -> 3-oxo-docosa-10,13,16,19-all-cis-tetraenoyl-CoA + CO2 + CoA in the cytosol. MAR02515 (EC 2.3.1.199), encoded by ELOVL5 or ELOVL1 or ELOVL4 or ELOVL3 or ELOVL7 or ELOVL6 or ELOVL2. PMID 10970790, 10970790. MetaNetX MNXR103821.
- 3-oxo-docosa-10,13,16,19-all-cis-tetraenoyl-CoA + H+ + NADPH -> 3(S)-hydroxy-docosa-10,13,16,19-all-cis-tetraenoyl-CoA + NADP+ in the cytosol. MAR02516 (EC 1.1.1.330), encoded by HSD17B12. PMID 10970790, 10970790. MetaNetX MNXR103822.
- 3(S)-hydroxy-docosa-10,13,16,19-all-cis-tetraenoyl-CoA -> H2O + trans,cis,cis,cis,cis-2,10,13,16,19-docosapentaenoyl-CoA in the cytosol. MAR02518 (EC 4.2.1.134), encoded by HACD3 or HIGD2A or HACD1 or HACD4 or HACD2. PMID 10970790, 10970790. MetaNetX MNXR103823.
- H+ + NADPH + trans,cis,cis,cis,cis-2,10,13,16,19-docosapentaenoyl-CoA -> 10,13,16,19-docosatetraenoyl-CoA + NADP+ in the cytosol. MAR02520 (EC 1.3.1.93), encoded by TECR or TECRL. PMID 10970790, 10970790. MetaNetX MNXR103820.
- 10,13,16,19-docosatetraenoyl-CoA + H+ + malonyl-CoA -> 3-oxo-tetracosa-12,15,18,21-all-cis-tetraenoyl-CoA + CO2 + CoA in the cytosol. MAR02522 (EC 2.3.1.199), encoded by ELOVL5 or ELOVL1 or ELOVL4 or ELOVL3 or ELOVL7 or ELOVL6 or ELOVL2. PMID 10970790, 10970790. MetaNetX MNXR103825.
- 3-oxo-tetracosa-12,15,18,21-all-cis-tetraenoyl-CoA + H+ + NADPH -> 3(S)-hydroxy-tetracosa-12,15,18,21-all-cis-tetraenoyl-CoA + NADP+ in the cytosol. MAR02524 (EC 1.1.1.330), encoded by HSD17B12. PMID 10970790, 10970790. MetaNetX MNXR103826.
- 3(S)-hydroxy-tetracosa-12,15,18,21-all-cis-tetraenoyl-CoA -> H2O + trans,cis,cis,cis,cis-2,12,15,18,21-tetracosapentaenoyl-CoA in the cytosol. MAR02526 (EC 4.2.1.134), encoded by HACD3 or HIGD2A or HACD1 or HACD4 or HACD2. PMID 10970790, 10970790. MetaNetX MNXR103827.
- H+ + NADPH + trans,cis,cis,cis,cis-2,12,15,18,21-tetracosapentaenoyl-CoA -> 12,15,18,21-tetracosatetraenoyl-CoA + NADP+ in the cytosol. MAR02528 (EC 1.3.1.93), encoded by TECR or TECRL. PMID 10970790, 10970790. MetaNetX MNXR103824.
- (6Z,9Z,12Z,15Z,18Z,21Z)-tetracosahexaenoyl-CoA + O2 -> delta2-THA-CoA + H2O2 in the peroxisome. MAR02510 (EC 1.3.3.6), encoded by ACOX3 or ACOX1. PMID 11734209, 11734209.
- delta2-THA-CoA + H2O -> 3-hydroxy-THA-CoA in the peroxisome. MAR02511 (EC 4.2.1.17), encoded by HADHA and EHHADH and ECI1 and ECI2. PMID 11734209, 11734209.
- 3-hydroxy-THA-CoA + NAD+ -> 3-keto-THA-CoA + H+ + NADH in the peroxisome. MAR02512 (EC 1.1.1.35, 1.1.1.211), encoded by ACAA1 and EHHADH and HSD17B4. PMID 11734209, 11734209.
- 3-keto-THA-CoA + CoA -> (4Z,7Z,10Z,13Z,16Z,19Z)-docosahexaenoyl-CoA + acetyl-CoA in the peroxisome. MAR02513 (EC 2.3.1.16), encoded by ACAA1 and MYO5B. PMID 11734209, 11734209. KEGG R07937.
- H+ + linolenoyl-CoA + malonyl-CoA -> 3-oxoeicosa-cis,cis,cis-11,14,17-trienoyl-CoA + CO2 + CoA in the cytosol. MAR02530 (EC 2.3.1.199), encoded by ELOVL5 or ELOVL1 or ELOVL4 or ELOVL3 or ELOVL7 or ELOVL6 or ELOVL2. PMID 10970790, 10970790. MetaNetX MNXR103812.
- 3-oxoeicosa-cis,cis,cis-11,14,17-trienoyl-CoA + H+ + NADPH -> (3S)-hydroxy-eicosa-cis,cis,cis-11,14,17-trienoyl-CoA + NADP+ in the cytosol. MAR02533 (EC 1.1.1.330), encoded by HSD17B12. PMID 10970790, 10970790. MetaNetX MNXR103813.
- (3S)-hydroxy-eicosa-cis,cis,cis-11,14,17-trienoyl-CoA -> H2O + trans,cis,cis,cis-2,11,14,17-eicosatetraenoyl-CoA in the cytosol. MAR02535 (EC 4.2.1.134), encoded by HACD3 or HIGD2A or HACD1 or HACD4 or HACD2. PMID 10970790, 10970790. MetaNetX MNXR103814.
- H+ + NADPH + trans,cis,cis,cis-2,11,14,17-eicosatetraenoyl-CoA -> (11Z,14Z,17Z)-eicosatrienoyl-CoA + NADP+ in the cytosol. MAR02537 (EC 1.3.1.93), encoded by TECR or TECRL. PMID 10970790, 10970790. MetaNetX MNXR103815.
- (11Z,14Z,17Z)-eicosatrienoyl-CoA + H+ + malonyl-CoA -> 3-oxo-docosa-13,16,19-all-cis-trienoyl-CoA + CO2 + CoA in the cytosol. MAR02540 (EC 2.3.1.199), encoded by ELOVL5 or ELOVL1 or ELOVL4 or ELOVL3 or ELOVL7 or ELOVL6 or ELOVL2. PMID 10970790, 10970790. MetaNetX MNXR103821.
- 3-oxo-docosa-13,16,19-all-cis-trienoyl-CoA + H+ + NADPH -> 3(S)-hydroxy-docosa-13,16,19-all-cis-trienoyl-CoA + NADP+ in the cytosol. MAR02541 (EC 1.1.1.330), encoded by HSD17B12. PMID 10970790, 10970790. MetaNetX MNXR103822.
- 3(S)-hydroxy-docosa-13,16,19-all-cis-trienoyl-CoA -> H2O + trans,cis,cis,cis-2,13,16,19-docosatetraenoyl-CoA in the cytosol. MAR02542 (EC 4.2.1.134), encoded by HACD3 or HIGD2A or HACD1 or HACD4 or HACD2. PMID 10970790, 10970790. MetaNetX MNXR103823.
- H+ + NADPH + trans,cis,cis,cis-2,13,16,19-docosatetraenoyl-CoA -> 13,16,19-docosatrienoyl-CoA + NADP+ in the cytosol. MAR02543 (EC 1.3.1.93), encoded by TECR or TECRL. PMID 10970790, 10970790. MetaNetX MNXR103820.
- EPA + O2 -> 5(S)-HpEPE in the cytosol. MAR02544 (EC 1.13.11.34), encoded by ALOX5. PMID 10617998. MetaNetX MNXR103921.
- 5(S)-HEPE + H2O <-> 5(S)-HpEPE + 2 H+ in the cytosol. MAR02545, no gene assigned. PMID 6330066. MetaNetX MNXR103927.
- 5(S)-HpEPE <-> H2O + leukotriene A5 in the cytosol. MAR02549, no gene assigned. PMID 8847485. MetaNetX MNXR103922.
- H2O + leukotriene A5 -> 5,12-dihydroxy-(6E)-LTB5 in the cytosol. MAR02550, no gene assigned. PMID 8847485. MetaNetX MNXR103926.
- H2O + leukotriene A5 <-> leukotriene B5 in the cytosol. MAR02551 (EC 3.3.2.6), encoded by LTA4H. PMID 6330066, 6096400. MetaNetX MNXR103925.
- H+ + leukotriene B5 + NADPH + O2 -> 20-hydroxy-LTB5 + H2O + NADP+ in the cytosol. MAR02553 (EC 1.14.13.30), encoded by CYP4F11 or CYP4F22 or CYP4F2 or CYP4F8 or CYP4F3. PMID 8847485. MetaNetX MNXR103937.
- GSH + leukotriene A5 <-> leukotriene C5 in the cytosol. MAR02552 (EC 4.4.1.20), encoded by LTC4S. PMID 6096400, 6330066. MetaNetX MNXR103929.
- H2O + leukotriene C5 <-> glutamate + leukotriene D5 in the cytosol. MAR02556 (EC 2.3.2.2), encoded by GGT5 or GGT1 or GGTLC2 or GGT7 or GGT2P or GGT6 or GGTLC3. PMID 6096400, 6330066. MetaNetX MNXR103928.
- 5(S)-HEPE + NADP+ <-> 5-oxo-EPE + H+ + NADPH in the cytosol. MAR02546 (EC 1.1.1.184), encoded by DHRS4 or CBR1 or CBR3. PMID 8847485. MetaNetX MNXR103935.
- 5(S)-HEPE + NADP+ <-> 5-oxo-EPE + H+ + NADPH in the peroxisome. MAR02548 (EC 1.1.1.184), encoded by DHRS4 or CBR1 or CBR3. PMID 8847485. MetaNetX MNXR103935.
- H+ + leukotriene B5 + NADPH + O2 -> 20-hydroxy-LTB5 + H2O + NADP+ in the endoplasmic reticulum. MAR02555 (EC 1.14.13.30), encoded by CYP4F11 or CYP4F22 or CYP4F2 or CYP4F8 or CYP4F3. PMID 8847485. MetaNetX MNXR103937.
- EPA + O2 -> 15(R)-HpEPE in the cytosol. MAR02557 (EC 1.14.99.1), encoded by PTGS2 or PTGS1. PMID 11034610. MetaNetX MNXR103923.
- 15(R)-HpEPE -> 15(S)-HpEPE in the cytosol. MAR02558, no gene assigned. Closed in the default model.
- 15(R)-HEPE + H2O <-> 15(R)-HpEPE + 2 H+ in the cytosol. MAR02560, no gene assigned.
- 15(S)-HEPE + H2O -> 15(S)-HpEPE + 2 H+ in the cytosol. MAR02559, no gene assigned. PMID 11034610. MetaNetX MNXR103924. Closed in the default model.
- 15(R)-HEPE + O2 -> 5(S),6(S)-epoxy-15(R)-HEPE + H2O in the cytosol. MAR02561 (EC 1.13.11.34), encoded by ALOX5. MetaNetX MNXR103931.
- 5(S),6(S)-epoxy-15(R)-HEPE + H2O -> 15-epi-lipoxin B5 in the cytosol. MAR02562 (EC 3.3.2.9, 3.3.2.10), encoded by EPHX2 or EPHX1. PMID 11034610. MetaNetX MNXR103933.
- 5(S),6(S)-epoxy-15(R)-HEPE + H2O -> 15-epi-lipoxin A5 in the cytosol. MAR02563 (EC 3.3.2.9, 3.3.2.10), encoded by EPHX2 or EPHX1. PMID 11034610. MetaNetX MNXR103934.
- EPA + O2 -> 5(S)-HpEPE in the nucleus. MAR02565 (EC 1.13.11.34), encoded by ALOX5. PMID 10617998. MetaNetX MNXR103921.
- EPA + O2 -> 15(R)-HpEPE in the nucleus. MAR02566 (EC 1.14.99.1), encoded by PTGS2 or PTGS1. PMID 11034610. MetaNetX MNXR103923.
- 15(R)-HEPE + H2O <-> 15(R)-HpEPE + 2 H+ in the nucleus. MAR02567, no gene assigned.
- 15(R)-HEPE + O2 -> 5(S),6(S)-epoxy-15(R)-HEPE + H2O in the nucleus. MAR02568 (EC 1.13.11.34), encoded by ALOX5. PMID 11034610. MetaNetX MNXR103931.
- EPA + O2 -> 15(R)-HpEPE in the endoplasmic reticulum. MAR02570 (EC 1.14.99.1), encoded by PTGS2 or PTGS1. PMID 11034610. MetaNetX MNXR103923.
- 15(R)-HEPE + H2O <-> 15(R)-HpEPE + 2 H+ in the endoplasmic reticulum. MAR02571, no gene assigned.
- 15(R)-HEPE + O2 -> 5(S),6(S)-epoxy-15(R)-HEPE + H2O in the endoplasmic reticulum. MAR02572 (EC 1.13.11.34), encoded by ALOX5. PMID 11034610. MetaNetX MNXR103931.
- 5(S),6(S)-epoxy-15(R)-HEPE + H2O -> 15-epi-lipoxin A5 in the endoplasmic reticulum. MAR02573 (EC 3.3.2.9, 3.3.2.10), encoded by EPHX2 or EPHX1. PMID 11034610. MetaNetX MNXR103934.
- 5(S),6(S)-epoxy-15(R)-HEPE + H2O -> 15-epi-lipoxin B5 in the endoplasmic reticulum. MAR02574 (EC 3.3.2.9, 3.3.2.10), encoded by EPHX2 or EPHX1. PMID 11034610. MetaNetX MNXR103933.
- EPA + O2 -> 15(R)-HpEPE in the peroxisome. MAR02576 (EC 1.14.99.1), encoded by PTGS2 or PTGS1. PMID 11034610. MetaNetX MNXR103923.
- 15(R)-HEPE + H2O <-> 15(R)-HpEPE + 2 H+ in the peroxisome. MAR02577, no gene assigned.
- 15(R)-HEPE + O2 -> 5(S),6(S)-epoxy-15(R)-HEPE + H2O in the peroxisome. MAR02578 (EC 1.13.11.34), encoded by ALOX5. MetaNetX MNXR103931.
- 5(S),6(S)-epoxy-15(R)-HEPE + H2O -> 15-epi-lipoxin A5 in the peroxisome. MAR02579 (EC 3.3.2.9, 3.3.2.10), encoded by EPHX2 or EPHX1. PMID 11034610. MetaNetX MNXR103934.
- 5(S),6(S)-epoxy-15(R)-HEPE + H2O -> 15-epi-lipoxin B5 in the peroxisome. MAR02580 (EC 3.3.2.9, 3.3.2.10), encoded by EPHX2 or EPHX1. PMID 11034610. MetaNetX MNXR103933.
- EPA + H+ + NADPH + 2 O2 -> H2O + NADP+ + PGH3 in the cytosol. MAR02581 (EC 1.14.99.1), encoded by PTGS2 or PTGS1 or TBCB. Closed in the default model.
- PGH3 -> prostaglandin E3 in the cytosol. MAR02583 (EC 5.3.99.3), encoded by PTGES3 or PTGES2 or PTGES. PMID 12234478. MetaNetX MNXR103930. Closed in the default model.
- EPA + H+ + NADPH + 2 O2 -> H2O + NADP+ + PGH3 in the nucleus. MAR02582 (EC 1.14.99.1), encoded by PTGS2 or PTGS1 or TBCB. Closed in the default model.
- PGH3 -> prostaglandin E3 in the nucleus. MAR02584 (EC 5.3.99.3), encoded by PTGES3 or PTGES2 or PTGES. PMID 12234478. MetaNetX MNXR103930. Closed in the default model.
- (18R)-HEPE + O2 -> 5,6-epoxy,(18R)-HEPE + H2O in the cytosol. MAR02586 (EC 1.13.11.34), encoded by ALOX5. MetaNetX MNXR103936.
- 5,12,18R-TriHEPE <-> 5,6-epoxy,(18R)-HEPE + H2O in the cytosol. MAR02587, no gene assigned. PMID 11034610. MetaNetX MNXR103932.
- (18R)-hydroxy-(5Z,8Z,11Z,14Z,16E)-eicosapentaenoic acid + O2 <-> 5,6-epoxy,(18R)-HEPE + H2O in the cytosol. MAR02588 (EC 1.13.11.34), encoded by ALOX5. PMID 11034610. MetaNetX MNXR103936.